OptFlux repository model iIT341: Nucleotide Interconversion
Organism: Helicobacter pylori 26695
17 reactions and 9 genes.

- ATP + CMP ⇌ ADP + CDP in the cytosol. cytidylate kinase (CMP) (EC 2.7.4.14), no gene assigned.
- ATP + CDP ⇌ ADP + CTP in the cytosol. nucleoside-diphosphate kinase (ATP:CDP) (EC 2.7.4.6), encoded by HP0198.
- CTP + H+ + H2O → Ammonium + UTP in the cytosol. dCTP deaminase (EC 3.5.4.13), encoded by HP0372.
- ATP + dAMP ⇌ ADP + dADP in the cytosol. deoxyadenylate kinase (EC 2.7.4.11), encoded by HP0618.
- dCTP + H+ + H2O → dUTP + Ammonium in the cytosol. dCTP deaminase (EC 3.5.4.13), encoded by HP0372.
- ATP + dGMP ⇌ ADP + dGDP in the cytosol. deoxyguanylate kinase (dGMP:ATP) (EC 2.7.4.8), encoded by HP0321.
- ATP + Deoxyuridine → ADP + dUMP + H+ in the cytosol. deoxyuridine kinase (ATP:Deoxyuridine) (EC 2.7.1.145, 2.7.1.21), no gene assigned.
- dUMP + Reduced FMN + 5,10-Methylenetetrahydrofolate → dTMP + FMN + 5,6,7,8-Tetrahydrofolate in the cytosol. thymidylate synthase  (Flavin-dependent) (EC 2.1.1.45), encoded by HP1533.
- ATP + dTMP ⇌ ADP + dTDP in the cytosol. dTMP kinase (EC 2.7.4.9), encoded by HP1474.
- Deoxyuridine + Phosphate ⇌ 2-Deoxy-D-ribose 1-phosphate + Uracil in the cytosol. deoxyuridine phosphorylase (EC 2.4.2.1, 2.4.2.2, 2.4.2.3), encoded by HP1178.
- 2-Deoxy-D-ribose 1-phosphate ⇌ 2-Deoxy-D-ribose 5-phosphate in the cytosol. phosphopentomutase 2 (deoxyribose) (EC 5.4.2.7), encoded by HP1179.
- Deoxyinosine + Phosphate ⇌ 2-Deoxy-D-ribose 1-phosphate + Hypoxanthine in the cytosol. purine-nucleoside phosphorylase (Deoxyinosine) (EC 2.4.2.1), encoded by HP1178.
- Inosine + Phosphate ⇌ Hypoxanthine + alpha-D-Ribose 1-phosphate in the cytosol. purine-nucleoside phosphorylase (Inosine) (EC 2.4.2.1), encoded by HP1178.
- alpha-D-Ribose 1-phosphate ⇌ alpha-D-Ribose 5-phosphate in the cytosol. phosphopentomutase (EC 5.4.2.7), encoded by HP1179.
- 5-Phospho-alpha-D-ribose 1-diphosphate + Uracil → Diphosphate + UMP in the cytosol. uracil phosphoribosyltransferase (EC 2.4.2.9), no gene assigned.
- GMP + 2 H+ + NADPH → IMP + NADP+ + Ammonium in the cytosol. GMP reductase (EC 1.7.1.7), encoded by HP0854.
- ATP + Thymidine → ADP + dTMP + H+ in the cytosol. thymidine kinase (ATP:thymidine) (EC 2.7.1.21), encoded by HP1474.